Methionine and cysteine metabolism in an organism or community that the file does not name
Subsystem of BackhedF 2015 SID1 4M bin 20 (danielan49378-dotcom/spatial-dfba-microbiome), a genome-scale metabolic model of an organism or community that the file does not name. It holds 7 reactions and 7 genes.
The model file names no subsystems; reactions are grouped by the subsystem or pathway that their identifiers have in BiGG, VMH, KEGG or MetaCyc, so a group may be only a fragment of its pathway.

- Phosphoadenosine phosphosulfate + Reduced thioredoxin => 2 H+ + Adenosine 3,5-bismonophosphate(4-) + Sulfite + Oxidized thioredoxin in the cytosol. RE3009C, encoded by BackhedF_2015__SID1_4M__bin.20.fa.RAST.CDS.1985.
- L-Methionine Sulfoxide + Reduced thioredoxin <=> H2O + L-methionine + Oxidized thioredoxin in the cytosol. L-methionine-S-oxide reductase, reversible, encoded by BackhedF_2015__SID1_4M__bin.20.fa.RAST.CDS.1900.
- 5-Methyltetrahydropteroyltri-L-glutamate + S-Adenosyl-L-homocysteine + H+ <=> S-Adenosyl-L-methionine + Tetrahydropteroyltri-L-glutamate in the cytosol. Methyltransferase, encoded by BackhedF_2015__SID1_4M__bin.20.fa.RAST.CDS.253.
- L-serine => Ammonium + Pyruvate in the cytosol. L-Serine Ammonia-Lyase Ec:4.3.1.17, encoded by (BackhedF_2015__SID1_4M__bin.20.fa.RAST.CDS.692 or BackhedF_2015__SID1_4M__bin.20.fa.RAST.CDS.20) and (BackhedF_2015__SID1_4M__bin.20.fa.RAST.CDS.692 or BackhedF_2015__SID1_4M__bin.20.fa.RAST.CDS.20).
- S-Adenosyl-L-homocysteine + H2O <=> Adenine + S-Ribosyl-L-homocysteine in the cytosol. S-adenosylhomocysteine nucleosidase reversible (EC 3.2.2.9), encoded by (BackhedF_2015__SID1_4M__bin.20.fa.RAST.CDS.1671 and BackhedF_2015__SID1_4M__bin.20.fa.RAST.CDS.1671) or BackhedF_2015__SID1_4M__bin.20.fa.RAST.CDS.1671 or BackhedF_2015__SID1_4M__bin.20.fa.RAST.CDS.1671.
- S-Adenosyl-L-homocysteine + H2O <=> Adenosine + L-homocysteine in the cytosol. Adenosylhomocysteinase, encoded by BackhedF_2015__SID1_4M__bin.20.fa.RAST.CDS.1840.
- 5-Methyltetrahydropteroyltri-L-glutamate + L-homocysteine => L-methionine + Tetrahydropteroyltri-L-glutamate in the cytosol. 5 methyltetrahydropteroyltriglutamate homocysteine S methyltransferase, encoded by BackhedF_2015__SID1_4M__bin.20.fa.RAST.CDS.253.

Genes: BackhedF_2015__SID1_4M__bin.20.fa.RAST.CDS.1985, BackhedF_2015__SID1_4M__bin.20.fa.RAST.CDS.253, BackhedF_2015__SID1_4M__bin.20.fa.RAST.CDS.1900, BackhedF_2015__SID1_4M__bin.20.fa.RAST.CDS.692, BackhedF_2015__SID1_4M__bin.20.fa.RAST.CDS.20, BackhedF_2015__SID1_4M__bin.20.fa.RAST.CDS.1671, BackhedF_2015__SID1_4M__bin.20.fa.RAST.CDS.1840